Cardiolipin Biosynthesis CL(11:0/11:0/i-18:0/i-18:0) (SMP0257326)

Organism: Mus musculus
Category: Metabolite Pathway / Metabolic

Description:
Cardiolipin (CL) is an important component of the inner mitochondrial membrane where it constitutes about 20% of the total lipid composition. It is essential for the optimal function of numerous enzymes that are involved in mitochondrial energy metabolism (Wikipedia). Cardiolipin biosynthesis occurs mainly in the mitochondria, but there also exists an alternative synthesis route for CDP-diacylglycerol that takes place in the endoplasmic reticulum. This second route may supplement this pathway. All membrane-localized enzymes are coloured dark green in the image. First, dihydroxyacetone phosphate (or glycerone phosphate) from glycolysis is used by the cytosolic enzyme glycerol-3-phosphate dehydrogenase [NAD(+)] to synthesize sn-glycerol 3-phosphate. Second, the mitochondrial outer membrane enzyme glycerol-3-phosphate acyltransferase esterifies an acyl-group to the sn-1 position of sn-glycerol 3-phosphate to form 1-acyl-sn-glycerol 3-phosphate (lysophosphatidic acid or LPA). Third, the enzyme 1-acyl-sn-glycerol-3-phosphate acyltransferase converts LPA into phosphatidic acid (PA or 1,2-diacyl-sn-glycerol 3-phosphate) by esterifying an acyl-group to the sn-2 position of the glycerol backbone. PA is then transferred to the inner mitochondrial membrane to continue cardiolipin synthesis. Fourth, magnesium-dependent phosphatidate cytidylyltransferase catalyzes the conversion of PA into CDP-diacylglycerol. Fifth, CDP-diacylglycerol--glycerol-3-phosphate 3-phosphatidyltransferase synthesizes phosphatidylglycerophosphate (PGP). Sixth, phosphatidylglycerophosphatase and protein-tyrosine phosphatase dephosphorylates PGP to form phosphatidylglycerol (PG). Last, cardiolipin synthase catalyzes the synthesis of cardiolipin by transferring a phosphatidyl group from a second CDP-diacylglycerol to PG. It requires a divalent metal cation cofactor.

Proteins:
Glycerol-3-phosphate dehydrogenase [NAD(+)], cytoplasmic (Gpd1, P13707); Glycerol-3-phosphate dehydrogenase [NAD(+)], cytoplasmic (Gpd1, Q5DTS5); 1-Acyl-sn-glycerol-3-phosphate acyltransferase epsilon (Agpat5, Q9D1E8); 1-acyl-sn-glycerol-3-phosphate acyltransferase epsilon (Agpat5, Q8CGN6); Phosphatidate cytidylyltransferase 2 (Cds2, Q99L43); Phosphatidate cytidylyltransferase 2 (Cds2, Q6NSU1); CDP-diacylglycerol--glycerol-3-phosphate 3-phosphatidyltransferase, mitochondrial (Pgs1, Q8BHF7); CDP-diacylglycerol--glycerol-3-phosphate 3-phosphatidyltransferase, mitochondrial (Pgs1, Q8R4R7); Phosphatidylglycerophosphatase and protein-tyrosine phosphatase 1 (Ptpmt1, Q66GT5); Phosphatidylglycerophosphatase and protein-tyrosine phosphatase 1 (Ptpmt1, Q9D622); Glycerol-3-phosphate acyltransferase; Cardiolipin synthase

Genes in the diagram:
Gpam, Crls1

Metabolites:
CDP-DG(i-18:0/i-18:0); Coenzyme A; Cytidine monophosphate; Cytidine triphosphate; Dihydroxyacetone phosphate; Glycerol 3-phosphate; Hydrogen Ion; NAD; NADH; PG(16:0/16:0); Phosphate; Pyrophosphate; Undecanoyl-CoA; Water

Reactions among these elements:
1. Dihydroxyacetone phosphate + NADH => Glycerol 3-phosphate + NAD; catalyst: Glycerol-3-phosphate dehydrogenase [NAD(+)], cytoplasmic (Gpd1)

References:
PMID 3027100, PMID 3755721, PMID 3015943, PMID 1721057, PMID 16682971, PMID 16141072